P1_H11 (Mvgnu/glyclact): Transport, Outer Membrane
Organism: an organism or community that the file does not name
87 reactions and 32 genes.
The model file names no subsystems; reactions are grouped by the subsystem or pathway that their identifiers have in BiGG, VMH, KEGG or MetaCyc, so a group may be only a fragment of its pathway.

reaction | equation | compartment | EC | gene rule | PMID
1,4-alpha-D-glucan transport via diffusion (extracellular to periplasm) irreversible | 1,4-alpha-D-glucan [extracellular space] => 1,4-alpha-D-glucan [periplasm] | several | 2.4.1.161 | NHGGOKFI_04196 | -
2 5 diketo D gluconate transport via diffusion  extracellular to periplasm | 2,5-diketo-D-gluconate [extracellular space] <=> 2,5-diketo-D-gluconate [periplasm] | several | - | - | -
Ketogluconate transport via diffusion  extracellular to periplasm | 2-Dehydro-D-gluconate [extracellular space] <=> 2-Dehydro-D-gluconate [periplasm] | several | - | - | -
2-oxobutanoate transport via diffusion (extracellular to periplasm) | 2-Oxobutanoate [extracellular space] <=> 2-Oxobutanoate [periplasm] | several | - | NHGGOKFI_03023 or NHGGOKFI_03992 | -
3-methylbutanoic acid transport via diffusion (extracellular to periplasm) | 3-Methylbutanoic acid [extracellular space] <=> 3-Methylbutanoic acid [periplasm] | several | - | NHGGOKFI_03023 or NHGGOKFI_03992 | -
Protocatechuate outher membrane transport | 3,4-Dihydroxybenzoate [extracellular space] <=> 3,4-Dihydroxybenzoate [periplasm] | several | - | - | -
P-aminobenzoyl glutamate transport via diffusion (extracellular to periplasm) | 4-aminobenzoyl-glutamate [extracellular space] <=> 4-aminobenzoyl-glutamate [periplasm] | several | - | NHGGOKFI_00014 or NHGGOKFI_02617 or NHGGOKFI_02969 | -
4-hydroxybenzaldehyde transport via diffusion (extracellular to periplasm) | 4-Hydroxybenzaldehyde [extracellular space] <=> 4-Hydroxybenzaldehyde [periplasm] | several | - | NHGGOKFI_03023 or NHGGOKFI_03992 | -
4-Hydroxybenzoate transport (extracellular) | 4-Hydroxybenzoate [extracellular space] <=> 4-Hydroxybenzoate [periplasm] | several | - | NHGGOKFI_03023 or NHGGOKFI_03992 | -
N-acetylneuraminate transport via diffusion (extracellular to periplasm) | N-Acetylneuraminate [extracellular space] <=> N-Acetylneuraminate [periplasm] | several | - | NHGGOKFI_00762 or NHGGOKFI_02617 or NHGGOKFI_02797 | -
Adenosine transport via diffusion (extracellular to periplasm) | Adenosine [extracellular space] <=> Adenosine [periplasm] | several | - | NHGGOKFI_02893 | -
Copper  Ag  transport via diffusion  extracellular to periplasm | Silver [extracellular space] <=> Silver [periplasm] | several | - | - | -
Ai2 transport, outer membrane | (2R,4S)-2-methyl-2,3,3,4-tetrahydroxytetrahydrofuran [extracellular space] <=> (2R,4S)-2-methyl-2,3,3,4-tetrahydroxytetrahydrofuran [periplasm] | several | - | NHGGOKFI_00014 or NHGGOKFI_02617 or NHGGOKFI_02969 | -
L Alaninylhistidine transport via diffusion  extracellular to periplasm | L alaninylhistidine [extracellular space] <=> L alaninylhistidine [periplasm] | several | - | - | -
L Alaninylleucine transport via diffusion  extracellular to periplasm | L alaninylleucine [extracellular space] <=> L alaninylleucine [periplasm] | several | - | - | -
L Alaninylthreonine transport via diffusion  extracellular to periplasm | L alaninylthreonine [extracellular space] <=> L alaninylthreonine [periplasm] | several | - | - | -
L Alaninyltryptophan transport via diffusion  extracellular to periplasm | L alaninyltryptophan [extracellular space] <=> L alaninyltryptophan [periplasm] | several | - | - | -
Ampicilin transport  extracellular | Ampicillin [extracellular space] <=> Ampicillin [periplasm] | several | - | - | -
Arsenate transporter (extracellular to periplasm) | Arsenate [extracellular space] <=> Arsenate [periplasm] | several | - | NHGGOKFI_03023 or NHGGOKFI_03992 | -
Butanol transport via diffusion (extracellular to periplasm) | Butanol [extracellular space] <=> Butanol [periplasm] | several | - | NHGGOKFI_03023 or NHGGOKFI_03992 | -
Benzyl alcohol transport via diffusion (extraorganism to periplasm) | Benzyl alcohol [periplasm] <=> Benzyl alcohol [extracellular space] | several | - | NHGGOKFI_03023 or NHGGOKFI_03992 | -
Benzaldehyde transport via diffusion (Extra-organism to periplasm) | Benzaldehyde [periplasm] <=> Benzaldehyde [extracellular space] | several | - | NHGGOKFI_03023 or NHGGOKFI_03992 | -
Benzoate transport via diffusion (extracellular to periplasm) | Benzoate [extracellular space] <=> Benzoate [periplasm] | several | - | NHGGOKFI_03023 or NHGGOKFI_03992 | -
CHOLS LPAREN ex RPAREN | Choline sulfate [extracellular space] <=> Choline sulfate [periplasm] | several | - | - | -
Chloramphenicol transport via TolC system | Chloramphenicol [periplasm] + H+ [periplasm] => Chloramphenicol [extracellular space] + H+ [cytosol] | several | - | (NHGGOKFI_01938 and NHGGOKFI_02829 and NHGGOKFI_02830) or (NHGGOKFI_01938 and NHGGOKFI_02829 and NHGGOKFI_03483) or (NHGGOKFI_03147 and NHGGOKFI_03148 and NHGGOKFI_03149) or (NHGGOKFI_03892 and NHGGOKFI_03893 and NHGGOKFI_03894) | -
Creatine transport via diffusion  extracellular to periplasm | Creatine cytosol [extracellular space] <=> Creatine cytosol [periplasm] | several | - | - | -
Cromate transport via diffusion (extracellular to periplasm) | Chromate [extracellular space] <=> Chromate [periplasm] | several | - | NHGGOKFI_03023 or NHGGOKFI_03992 | -
Cupper transport via ton system  extracellular | Copper [extracellular space] + H+ [periplasm] => Copper [periplasm] + H+ [cytosol] | several | - | NHGGOKFI_00987 and NHGGOKFI_00988 | -
Deoxyadenosine transport via diffusion (extracellular to periplasm) | Deoxyadenosine [extracellular space] <=> Deoxyadenosine [periplasm] | several | - | NHGGOKFI_02893 | -
Deoxycytidine transport via diffusion (extracellular to periplasm) | Deoxycytidine [extracellular space] <=> Deoxycytidine [periplasm] | several | - | NHGGOKFI_02893 | -
Fatty acid (dodecanoate) transport via facilitated irreversible diffusion (extracellular to periplasm) | Dodecanoate (n-C12:0) [extracellular space] => Dodecanoate (n-C12:0) [periplasm] | several | - | NHGGOKFI_02715 | -
D lysine transport via diffusion  extracellular to periplasm | D-Lysine [extracellular space] <=> D-Lysine [periplasm] | several | - | NHGGOKFI_01839 | -
D ornithine transport via diffusion  extracellular to periplasm | D-Ornithine [extracellular space] <=> D-Ornithine [periplasm] | several | - | - | -
Doxorubicin transport via TolC system | Doxorubicin [periplasm] + H+ [periplasm] => Doxorubicin [extracellular space] + H+ [cytosol] | several | - | (NHGGOKFI_01938 and NHGGOKFI_02829 and NHGGOKFI_02830) or (NHGGOKFI_01938 and NHGGOKFI_02829 and NHGGOKFI_03483) | -
Deoxyuridine transport via diffusion (extracellular to periplasm) | Deoxyuridine [extracellular space] <=> Deoxyuridine [periplasm] | several | - | NHGGOKFI_02893 | -
FAD transport, outer membrane | FAD [periplasm] <=> FAD [extracellular space] | several | - | NHGGOKFI_00014 or NHGGOKFI_02617 or NHGGOKFI_02969 | -
Ferric-dicitrate transport via ton system (extracellular) | Fe(III)dicitrate [extracellular space] + H+ [periplasm] => Fe(III)dicitrate [periplasm] + H+ [cytosol] | several | - | (NHGGOKFI_00987 and NHGGOKFI_00988) or (NHGGOKFI_01906 and NHGGOKFI_01907) or (NHGGOKFI_00039 and NHGGOKFI_00987 and NHGGOKFI_00988) or (NHGGOKFI_01906 and NHGGOKFI_01907 and NHGGOKFI_03814) | -
Ferric 2,3-dihydroxybenzoylserine transport via ton system (extracellular) | Ferric 2,3-dihydroxybenzoylserine [extracellular space] + H+ [periplasm] => Ferric 2,3-dihydroxybenzoylserine [periplasm] + H+ [cytosol] | several | - | (NHGGOKFI_00987 and NHGGOKFI_00988) or (NHGGOKFI_01906 and NHGGOKFI_01907) or (NHGGOKFI_01906 and NHGGOKFI_01907 and NHGGOKFI_02572) or (NHGGOKFI_01906 and NHGGOKFI_01907 and NHGGOKFI_03814) or (NHGGOKFI_01906 and NHGGOKFI_01907 and NHGGOKFI_02572 and NHGGOKFI_03814) | -
Fe-enterobactin transport via ton system (extracellular) | Fe-enterobactin [extracellular space] + H+ [periplasm] => Fe-enterobactin [periplasm] + H+ [cytosol] | several | - | (NHGGOKFI_00987 and NHGGOKFI_00988) or (NHGGOKFI_01120 and NHGGOKFI_01906 and NHGGOKFI_01907) or (NHGGOKFI_01120 and NHGGOKFI_01906 and NHGGOKFI_01907 and NHGGOKFI_03814) | -
Ferroxamine transport via ton system (extracellular) | Generic ferrioxamine-Fe-III [extracellular space] + H+ [periplasm] => Generic ferrioxamine-Fe-III [periplasm] + H+ [cytosol] | several | - | (NHGGOKFI_00987 and NHGGOKFI_00988) or (NHGGOKFI_00987 and NHGGOKFI_00988 and NHGGOKFI_02140) or (NHGGOKFI_01230 and NHGGOKFI_01906 and NHGGOKFI_01907) or (NHGGOKFI_01906 and NHGGOKFI_01907 and NHGGOKFI_02140) or (NHGGOKFI_01906 and NHGGOKFI_01907 and NHGGOKFI_02140 and NHGGOKFI_03814) | -
FMN transport, outer membrane | FMN C17H19N4O9P [periplasm] <=> FMN C17H19N4O9P [extracellular space] | several | - | NHGGOKFI_00014 or NHGGOKFI_02617 or NHGGOKFI_02969 | -
Fusidic acid transport via TolC system | Fusidic acid [periplasm] + H+ [periplasm] => Fusidic acid [extracellular space] + H+ [cytosol] | several | - | (NHGGOKFI_01938 and NHGGOKFI_02829 and NHGGOKFI_02830) or (NHGGOKFI_01938 and NHGGOKFI_02829 and NHGGOKFI_03483) | -
L Glycinylglutamine transport via diffusion  extracellular to periplasm | L glycinylglutamine [extracellular space] <=> L glycinylglutamine [periplasm] | several | - | - | -
L Histidinylglycine transport via diffusion  extracellular to periplasm | L glycinylglutamate [extracellular space] <=> L glycinylglutamate [periplasm] | several | - | - | -
L Glycinylglycine transport via diffusion  extracellular to periplasm | Glycylglycine [extracellular space] <=> Glycylglycine [periplasm] | several | - | - | -
L Glycinylmethionine transport via diffusion  extracellular to periplasm | L Glycinylmethionine [extracellular space] <=> L Glycinylmethionine [periplasm] | several | - | - | -
L GlyPhe transport via diffusion  extracellular to periplasm | Glycylphenylalanine [extracellular space] <=> Glycylphenylalanine [periplasm] | several | - | - | -
L Glycinylserine transport via diffusion  extracellular to periplasm | L glycinylserine [extracellular space] <=> L glycinylserine [periplasm] | several | - | - | -
Guanine transport via diffusion (extracellular to periplasm) | Guanine [extracellular space] <=> Guanine [periplasm] | several | - | NHGGOKFI_02893 or NHGGOKFI_03023 or NHGGOKFI_03992 | -
Bicarbonate transport via diffusion (extracellular to periplasm) | Bicarbonate [extracellular space] <=> Bicarbonate [periplasm] | several | - | - | -
Hexadecanoate transport via facilitated irreversible diffusion (extracellular to periplasm) | Hexadecanoate (n-C16:0) [extracellular space] => Hexadecanoate (n-C16:0) [periplasm] | several | - | NHGGOKFI_02715 | -
Hexadecenoate transport via facilitated irreversible diffusion (extracellular to periplasm) | Hexadecenoate (n-C16:1) [extracellular space] => Hexadecenoate (n-C16:1) [periplasm] | several | - | NHGGOKFI_02715 | -
L Histidinylglycine transport via diffusion  extracellular to periplasm | L histidinylglycine [extracellular space] <=> L histidinylglycine [periplasm] | several | - | - | -
L Histidinylhistidine transport via diffusion  extracellular to periplasm | L histidinylhistidine [extracellular space] <=> L histidinylhistidine [periplasm] | several | - | - | -
4-hydroxyphenylacetate transport via diffusion (extracellular to periplasm) | 4-Hydroxyphenylacetate [extracellular space] <=> 4-Hydroxyphenylacetate [periplasm] | several | - | NHGGOKFI_00014 or NHGGOKFI_02617 or NHGGOKFI_02969 | -
Isobutyrate transport via diffusion (extracellular to periplasm) | Isobutyrate [extracellular space] <=> Isobutyrate [periplasm] | several | - | NHGGOKFI_03023 or NHGGOKFI_03992 | -
Indole 3 acetate transport  exterior | Indole 3 acetate [periplasm] <=> Indole 3 acetate [extracellular space] | several | - | - | -
Inosine transport via diffusion (extracellular to periplasm) | Inosine [extracellular space] <=> Inosine [periplasm] | several | - | NHGGOKFI_02893 | -
L-cysteate transport via ABC system  (extracellular to periplasm) | L-Cysteate [extracellular space] <=> L-Cysteate [periplasm] | several | - | NHGGOKFI_03023 or NHGGOKFI_03992 | -
Leucylleucine transport via diffusion  extracellular to periplasm | Leucylleucine [extracellular space] <=> Leucylleucine [periplasm] | several | - | - | -
Maltohexaose transport via diffusion (extracellular to periplasm) irreversible | Maltohexaose [extracellular space] => Maltohexaose [periplasm] | several | - | NHGGOKFI_04196 | -
MaltopentaoseMaltotriose transport via diffusion (extracellular to periplasm) irreversible | Maltopentaose [extracellular space] => Maltopentaose [periplasm] | several | - | NHGGOKFI_04196 | -
Maltotriose transport via diffusion (extracellular to periplasm) irreversible | Maltotriose [extracellular space] => Maltotriose [periplasm] | several | - | NHGGOKFI_04196 | -
MaltotetraoseMaltotriose transport via diffusion (extracellular to periplasm) irreversible | Maltotetraose [extracellular space] => Maltotetraose [periplasm] | several | - | NHGGOKFI_04196 | -
MaltoseMaltotriose transport via diffusion (extracellular to periplasm) irreversible | Maltose [extracellular space] => Maltose [periplasm] | several | - | NHGGOKFI_04196 | -
1-O-methyl-Beta-D-glucuronate via diffusion (extracellular) | 1-O-methyl-Beta-D-glucuronate [extracellular space] <=> 1-O-methyl-Beta-D-glucuronate [periplasm] | several | - | NHGGOKFI_00014 or NHGGOKFI_02617 or NHGGOKFI_02969 | -
M xylene  outer membrane porin transport | M-Xylene [extracellular space] <=> M-Xylene [periplasm] | several | - | - | -
Nitrogen exchange, diffusion (extra-organism to periplasm) | Nitrogen [extracellular space] <=> Nitrogen [periplasm] | several | - | NHGGOKFI_03023 or NHGGOKFI_03992 | -
Octadecanoate transport via facilitated irreversible diffusion (extracellular to periplasm) | Octadecanoate (n-C18:0) [extracellular space] => Octadecanoate (n-C18:0) [periplasm] | several | - | NHGGOKFI_02715 | -
Octadecenoate (n-C18:1) transport via facilitated irreversible diffusion (extracellular to periplasm) | Octadecenoate (n-C18:1) [extracellular space] => Octadecenoate (n-C18:1) [periplasm] | several | - | NHGGOKFI_02715 | -
Oxalate:Formate antiporter (extracellular to periplasm) | Oxalate [extracellular space] <=> Oxalate [periplasm] | several | - | NHGGOKFI_03023 or NHGGOKFI_03992 | -
Heme ton dependend transport system  extracellular to periplasm | H+ [periplasm] + Protoheme [extracellular space] => H+ [cytosol] + Protoheme [periplasm] | several | - | NHGGOKFI_00507 and NHGGOKFI_00987 and NHGGOKFI_00988 | -
Pentanoate transport via diffusion (extracellular to periplasm) | Pentanoate [extracellular space] <=> Pentanoate [periplasm] | several | - | NHGGOKFI_03023 or NHGGOKFI_03992 | -
P xylene  outer membrane porin transport | P-methyltoluene [extracellular space] <=> P-methyltoluene [periplasm] | several | - | - | -
R 3 Hydroxy acid transport diffusion C121d6  extracellular to periplasm | 3 Hydroxydodecanoic 6 en acid [periplasm] <=> 3 Hydroxydodecanoic 6 en acid [extracellular space] | several | - | - | -
Salmochelin S4 Fe III transport via ton system extracellular | H+ [periplasm] + Salmochelin-S4-Fe-III [extracellular space] => H+ [cytosol] + Salmochelin-S4-Fe-III [periplasm] | several | - | (NHGGOKFI_01906 and NHGGOKFI_01907) or (NHGGOKFI_01906 and NHGGOKFI_01907 and NHGGOKFI_03814) or (NHGGOKFI_01120 and NHGGOKFI_01906 and NHGGOKFI_01907 and NHGGOKFI_03814) or (NHGGOKFI_01906 and NHGGOKFI_01907 and NHGGOKFI_02572 and NHGGOKFI_03814) | -
Siroheme ton dependend transport system  extracellular to periplasm | H+ [periplasm] + Siroheme [extracellular space] => H+ [cytosol] + Siroheme [periplasm] | several | - | NHGGOKFI_00507 and NHGGOKFI_00987 and NHGGOKFI_00988 | -
Trinitrotoluene transport via diffusion  extracellular to periplasm  irreversible | 2 4 6 Trinitrotoluene [extracellular space] => 2 4 6 Trinitrotoluene [periplasm] | several | - | - | -
Toluene  outer membrane porin transport | Toluene [extracellular space] <=> Toluene [periplasm] | several | - | NHGGOKFI_03023 or NHGGOKFI_03992 | -
Tetradecanoate transport via facilitated irreversible diffusion (extracellular to periplasm) | Tetradecanoate (n-C14:0) [extracellular space] => Tetradecanoate (n-C14:0) [periplasm] | several | - | NHGGOKFI_02715 | -
Tetradecenoate transport via facilitated irreversible diffusion (extracellular to periplasm) | Tetradecenoate (n-C14:1) [extracellular space] => Tetradecenoate (n-C14:1) [periplasm] | several | - | NHGGOKFI_02715 | -
Tetracycline transport via TolC system | H+ [periplasm] + Tetracycline [periplasm] => H+ [cytosol] + Tetracycline [extracellular space] | several | - | (NHGGOKFI_01938 and NHGGOKFI_02829 and NHGGOKFI_02830) or (NHGGOKFI_01938 and NHGGOKFI_02829 and NHGGOKFI_03483) or (NHGGOKFI_03147 and NHGGOKFI_03148 and NHGGOKFI_03149) or (NHGGOKFI_03892 and NHGGOKFI_03893 and NHGGOKFI_03894) | -
Uridine transport via diffusion (extracellular to periplasm) | Uridine [extracellular space] <=> Uridine [periplasm] | several | - | NHGGOKFI_02893 | -
Vanillin transport via diffusion  extracellular to periplasm | Vanillin [extracellular space] <=> Vanillin [periplasm] | several | - | - | -
Vanillate transport via diffusion  extracellular to periplasm | Vanillate [extracellular space] <=> Vanillate [periplasm] | several | - | - | -
Novobiocin transport via diffusion (extracellular to periplasm) | Novobiocin [extracellular space] <=> Novobiocin [periplasm] | several | - | none (spontaneous) | -
Novobiocin transport via TolC system | H+ [periplasm] + Novobiocin [periplasm] => H+ [cytosol] + Novobiocin [extracellular space] | several | - | (NHGGOKFI_01938 and NHGGOKFI_02829 and NHGGOKFI_02830) or (NHGGOKFI_01938 and NHGGOKFI_02829 and NHGGOKFI_03483) | -

Genes: NHGGOKFI_04196, NHGGOKFI_03023, NHGGOKFI_03992, NHGGOKFI_00014, NHGGOKFI_02617, NHGGOKFI_02969, NHGGOKFI_00762, NHGGOKFI_02797, NHGGOKFI_02893, NHGGOKFI_01938, NHGGOKFI_02829, NHGGOKFI_02830, NHGGOKFI_03483, NHGGOKFI_03147, NHGGOKFI_03148, NHGGOKFI_03149, NHGGOKFI_03892, NHGGOKFI_03893, NHGGOKFI_03894, NHGGOKFI_00987, NHGGOKFI_00988, NHGGOKFI_02715, NHGGOKFI_01839, NHGGOKFI_01906, NHGGOKFI_01907, NHGGOKFI_00039, NHGGOKFI_03814, NHGGOKFI_02572, NHGGOKFI_01120, NHGGOKFI_02140, NHGGOKFI_01230, NHGGOKFI_00507